One subsystem of Lactobacillus gigeriorum DSM 23908 = CRBIP 24.85 (Tjmoutinho/Lactobacillus), a genome-scale metabolic model of Lactobacillus gigeriorum DSM 23908 = CRBIP 24.85: 6 reactions and 1 gene.
The model file names no subsystems; reactions are grouped by the subsystem or pathway that their identifiers have in BiGG, VMH, KEGG or MetaCyc, so a group may be only a fragment of its pathway.

reaction | equation | compartment | EC | gene rule | PMID
hydroxycinnamoyl-CoA:anthocyanidin 3,5-diglucoside 5-O-glucoside-6'''-O-hydroxycinnamoyltransferase | 4-Coumaroyl-CoA + Pelargonin <=> CoA + Pelargonidin 3-O-beta-D-glucoside 5-O-(6-coumaroyl-beta-D-glucoside) | cytosol | 2.3.1.153 | 1423751_._3_._peg_._1107 | -
hydroxycinnamoyl-CoA:anthocyanidin 3,5-diglucoside 5-O-glucoside-6'''-O-hydroxycinnamoyltransferase | Caffeoyl-CoA + Cyanin <=> CoA + Cyanidin 3-glucoside 5-caffeoylglucoside | cytosol | 2.3.1.153 | 1423751_._3_._peg_._1107 | -
hydroxycinnamoyl-CoA:anthocyanidin 3,5-diglucoside 5-O-glucoside-6'''-O-hydroxycinnamoyltransferase | Caffeoyl-CoA + Delphin <=> CoA + Delphinidin 3-glucoside 5-caffoyl-glucoside | cytosol | 2.3.1.153 | 1423751_._3_._peg_._1107 | -
hydroxycinnamoyl-CoA:anthocyanidin 3,5-diglucoside 5-O-glucoside-6'''-O-hydroxycinnamoyltransferase | 4-Coumaroyl-CoA + Delphin <=> CoA + Delphinidin 3-O-beta-D-glucoside 5-O-(6-coumaroyl-beta-D-glucoside) | cytosol | 2.3.1.153 | 1423751_._3_._peg_._1107 | -
hydroxycinnamoyl-CoA:anthocyanidin 3,5-diglucoside 5-O-glucoside-6'''-O-hydroxycinnamoyltransferase | Caffeoyl-CoA + Pelargonin <=> CoA + Pelargonidin 3-glucoside 5-caffeoylglucoside | cytosol | 2.3.1.153 | 1423751_._3_._peg_._1107 | -
hydroxycinnamoyl-CoA:anthocyanidin 3,5-diglucoside 5-O-glucoside-6'''-O-hydroxycinnamoyltransferase | 4-Coumaroyl-CoA + Cyanin <=> CoA + Cyanidin 3-O-beta-D-glucoside 5-O-(6-coumaroyl-beta-D-glucoside) | cytosol | 2.3.1.153 | 1423751_._3_._peg_._1107 | -

Subsystem: Anthocyanin biosynthesis